Glycolysis / Gluconeogenesis in an organism or community that the file does not name
Subsystem of Model Exported from COBRA Toolbox (emilpaulitz/PCM), a genome-scale metabolic model of an organism or community that the file does not name. It holds 14 reactions and 53 genes.

reaction | equation | compartment | EC | gene rule | PMID
R00658: 2-phospho-D-glycerate hydro-lyase (phosphoenolpyruvate-forming) | 2-Phosphoglycerate <-> H2O, water + Phosphoenolpyruvate | chloroplast | 4.2.1.11 | LOC125216673 or lcl_NC_062967.1_prot_XP_047974387.1_4549 | -
R00199: ATP:pyruvate,water phosphotransferase | H2O, water + Adenosine 5-triphosphate + Pyruvate -> Orthophosphate + Adenosine 5-monophosphate + Phosphoenolpyruvate + 2 H+, proton | chloroplast | 2.7.9.2 | GRMZM2G412611_T01.CDS | -
PyrK_h: Pyr kinase | Adenosine 5-diphosphate + Phosphoenolpyruvate + H+, proton -> Adenosine 5-triphosphate + Pyruvate | chloroplast | 2.7.1.40 | ((lcl_NC_062967.1_prot_XP_047964369.1_8456 or lcl_NC_062967.1_prot_XP_047964370.1_8457) and lcl_NC_062965.1_prot_XP_047982383.1_770) or (lcl_NC_062965.1_prot_XP_047982383.1_770 and lcl_NC_062966.1_prot_XP_047964048.1_2354) | -
R00206: ATP:pyruvate,phosphate phosphotransferase | Adenosine 5-triphosphate + Orthophosphate + Pyruvate -> Diphosphate, Pyrophosphate + Adenosine 5-monophosphate + Phosphoenolpyruvate + H+, proton | chloroplast | 2.7.9.1 | lcl_NC_062970.1_prot_XP_047947976.1_1184 or lcl_NC_062970.1_prot_XP_047947977.1_1185 | -
R00006: pyruvate:pyruvate acetaldehydetransferase (decarboxylating); | 2 Pyruvate + H+, proton -> CO2, carbon dioxide + 2-Acetolactate | chloroplast | 2.2.1.6 | LOC125188672 or LOC125195690 or LOC125215422 | -
R00756: ATP:D-fructose-6-phosphate 1-phosphotransferase | Adenosine 5-triphosphate + H+, proton + D-Fructose 6-phosphate -> Adenosine 5-diphosphate + Fructose 1,6-bisphosphate | chloroplast | 2.7.1.11 | LOC125202846 or LOC125208572 or LOC125211493 or lcl_NC_062965.1_prot_XP_047957283.1_1725 or lcl_NC_062966.1_prot_XP_047964170.1_555 or lcl_NC_062966.1_prot_XP_047964171.1_556 or lcl_NC_062966.1_prot_XP_047964172.1_559 or lcl_NC_062966.1_prot_XP_047964173.1_557 or lcl_NC_062966.1_prot_XP_047964174.1_558 or lcl_NC_062967.1_prot_XP_047967276.1_9303 | -
R00959: alpha-D-Glucose 1-phosphate 1,6-phosphomutase | 2 H+, proton + Glucose 1-phosphate <-> alpha-D-Glucose 6-phosphate | chloroplast | 5.4.2.2 | LOC125214301 or lcl_NC_062967.1_prot_XP_047971213.1_5424 or lcl_NC_062967.1_prot_XP_047971214.1_5425 | -
R07618: enzyme N6-(dihydrolipoyl)lysine:NAD+ oxidoreductase | NAD+ + Enzyme N6-(dihydrolipoyl)lysine <-> NADH + H+, proton + Enzyme N6-(lipoyl)lysine | chloroplast | 1.8.1.4 | (lcl_NC_062965.1_prot_XP_047958967.1_2335 or lcl_NC_062969.1_prot_XP_047942095.1_5475) and (lcl_NC_062966.1_prot_XP_047959510.1_4730 or lcl_NC_062966.1_prot_XP_047960175.1_4728 or lcl_NC_062967.1_prot_XP_047971728.1_5844) and At2g35370 and (lcl_NC_062969.1_prot_XP_047940408.1_6080 or lcl_NC_062970.1_prot_XP_047949759.1_4996) | -
R00703: (S)-lactate:NAD+ oxidoreductase | NAD+ + (S)-Lactate <-> NADH + Pyruvate + 2 H+, proton | chloroplast | 1.1.1.27 | Potri.003G111200 or Potri.001G122400 | -
R03270: 2-(alpha-Hydroxyethyl)thiamine diphosphate:lipoamide | 2-(alpha-Hydroxyethyl)thiamine diphosphate + Enzyme N6-(lipoyl)lysine <-> ThPP, Thiamine pyrophosphate + (R)-N6-(S8-acetyldihydrolipoyl)-L-lysine residue | chloroplast | 1.2.4.1 | LOC125188973 or LOC125196267 or LOC125197323 or LOC125202643 or LOC125208933 or lcl_NC_062965.1_prot_XP_047957050.1_2798 or lcl_NC_062967.1_prot_XP_047964423.1_8487 or lcl_NC_062969.1_prot_XP_047942065.1_1607 or lcl_NC_062970.1_prot_XP_047950672.1_6121 or lcl_NC_062970.1_prot_XP_047952014.1_3018 | -
R00755: rxn00544 | ThPP, Thiamine pyrophosphate + Acetaldehyde -> 2-(alpha-Hydroxyethyl)thiamine diphosphate | chloroplast | 4.1.1.1 | LOC125210582 | -
R00235: Acetate:CoA ligase (AMP-forming) | Adenosine 5-triphosphate + CoA + Acetate -> Diphosphate, Pyrophosphate + Adenosine 5-monophosphate + [FA0705] CoA 2:0 [Acetyl coenzyme A] | chloroplast | 6.2.1.1 | lcl_NC_062965.1_prot_XP_047979740.1_6175 | -
R01015: D-glyceraldehyde-3-phosphate aldose-ketose-isomerase | Glyceraldehyde 3-phosphate <-> Dihydroxyacetone phosphate | chloroplast | 5.3.1.1 | LOC125190300 or lcl_NC_062969.1_prot_XP_047943528.1_1829 | -
R01518: D-phosphoglycerate 2,3-phosphomutase | 2-Phosphoglycerate <-> 3-Phosphoglycerate | chloroplast | 5.4.2.11, 5.4.2.12 | LOC125201233 or lcl_NC_062965.1_prot_XP_047955220.1_1353 or lcl_NC_062965.1_prot_XP_047955221.1_1354 or lcl_NC_062965.1_prot_XP_047955223.1_1355 | -